A KEGG organism pathway
Organism: Harpegnathos saltator (Jerdon's jumping ant) (Eukaryotes > Animals > Insects > Hymenoptera)
The steps and any description are KEGG's general ones. This genome's genes are matched to them by orthology.

Reaction sequence 1
(1) D-Fructose 6-phosphate => D-Glucosamine 6-phosphate. L-Glutamine + D-Fructose 6-phosphate <=> L-Glutamate + D-Glucosamine 6-phosphate (R00768, EC 2.6.1.16). Catalysed by glutamine---fructose-6-phosphate transaminase (isomerizing): Gfat2 (105185280).
(2) D-Glucosamine 6-phosphate => N-Acetyl-D-glucosamine 6-phosphate. Acetyl-CoA + D-Glucosamine 6-phosphate <=> CoA + N-Acetyl-D-glucosamine 6-phosphate (R02058, EC 2.3.1.4). Catalysed by glucosamine-phosphate N-acetyltransferase: Gnpnat (105182263).
(3) N-Acetyl-D-glucosamine 6-phosphate <=> N-Acetyl-alpha-D-glucosamine 1-phosphate (R08193, EC 5.4.2.3). Catalysed by phosphoacetylglucosamine mutase: nst (105190603).
(4) N-Acetyl-alpha-D-glucosamine 1-phosphate => UDP-N-acetyl-alpha-D-glucosamine. UTP + N-Acetyl-alpha-D-glucosamine 1-phosphate <=> Diphosphate + UDP-N-acetyl-alpha-D-glucosamine (R00416, EC 2.7.7.23). Catalysed by UDP-N-acetylglucosamine/UDP-N-acetylgalactosamine diphosphorylase: mmy (105191087).

Reaction sequence 2
(1) alpha-D-Glucose => alpha-D-Glucose 6-phosphate. ATP + alpha-D-Glucose <=> ADP + alpha-D-Glucose 6-phosphate (R01786, EC 2.7.1.1). Catalysed by hexokinase: 105189616, Hex-A (105189946).
(2) alpha-D-Glucose 6-phosphate => D-Glucose 1-phosphate. D-Glucose 1-phosphate <=> alpha-D-Glucose 6-phosphate (R00959, EC 5.4.2.2). Catalysed by phosphoglucomutase: Pgm1 (105184006); phosphoglucomutase / phosphopentomutase: Pgm2a (105182219).
(3) D-Glucose 1-phosphate => UDP-glucose. UTP + D-Glucose 1-phosphate <=> Diphosphate + UDP-glucose (R00289, EC 2.7.7.9). Catalysed by UTP--glucose-1-phosphate uridylyltransferase: UGP (105187537).

Reaction sequence 3
(1) D-Mannose => D-Mannose 6-phosphate. ATP + D-Mannose <=> ADP + D-Mannose 6-phosphate (R01326, EC 2.7.1.1). Catalysed by hexokinase: 105189616, Hex-A.
(2) D-Mannose 6-phosphate <=> D-Mannose 1-phosphate (R01818, EC 5.4.2.8). Catalysed by phosphomannomutase: Pmm2 (105188181).
(3) D-Mannose 1-phosphate => GDP-mannose. GTP + D-Mannose 1-phosphate <=> Diphosphate + GDP-mannose (R00885, EC 2.7.7.13). Catalysed by mannose-1-phosphate guanylyltransferase: Gmppa (105183514), Gmppb (105191086).

Reaction sequence 4
(1) alpha-D-Galactose => alpha-D-Galactose 1-phosphate. ATP + alpha-D-Galactose <=> ADP + alpha-D-Galactose 1-phosphate (R01092, EC 2.7.1.6). Catalysed by galactokinase: 105189883.
(2) alpha-D-Galactose 1-phosphate => UDP-alpha-D-galactose. UDP-glucose + alpha-D-Galactose 1-phosphate <=> D-Glucose 1-phosphate + UDP-alpha-D-galactose (R00955, EC 2.7.7.12). Catalysed by UDPglucose--hexose-1-phosphate uridylyltransferase: Galt (105190207).

Reaction sequence 5
(1) GDP-mannose => GDP-4-dehydro-6-deoxy-D-mannose. GDP-mannose <=> GDP-4-dehydro-6-deoxy-D-mannose + H2O (R00888, EC 4.2.1.47). Catalysed by GDPmannose 4,6-dehydratase: Gmd (105187602).
(2) GDP-4-dehydro-6-deoxy-D-mannose => GDP-L-fucose. GDP-L-fucose + NADP+ <=> GDP-4-dehydro-6-deoxy-D-mannose + NADPH + H+ (R05692, EC 1.1.1.271). Catalysed by GDP-L-fucose synthase: Gmer (105191349).

Reaction sequence 6 (genes listed for only part of it)
(1) UDP-glucose => UDP-glucuronate. UDP-glucose + H2O + 2 NAD+ <=> UDP-glucuronate + 2 NADH + 2 H+ (R00286, EC 1.1.1.22). Catalysed by UDPglucose 6-dehydrogenase: sgl (105191562).
(2) UDP-glucuronate => UDP-D-xylose. UDP-glucuronate <=> UDP-D-xylose + CO2 (R01384, EC 4.1.1.35). Catalysed by UDP-glucuronate decarboxylase: Uxs (105185705).
(3) UDP-D-xylose <=> UDP-L-arabinose. Reaction R01473. No gene is listed for this step.

Further reactions
  N-Acetylneuraminate 9-phosphate => N-Acetylneuraminate. N-Acetylneuraminate 9-phosphate + H2O <=> N-Acetylneuraminate + Orthophosphate (R01805, EC 3.1.3.29). Catalysed by N-acylneuraminate-9-phosphatase: 105191991.
  D-Fructose 6-phosphate <=> D-Mannose 6-phosphate. D-Mannose 6-phosphate <=> D-Fructose 6-phosphate (R00772, EC 5.3.1.8). Catalysed by mannose-6-phosphate isomerase: Mpi (105185142).
  N-Acetyl-alpha-D-galactosamine 1-phosphate => UDP-N-acetyl-D-galactosamine. UTP + N-Acetyl-alpha-D-galactosamine 1-phosphate <=> Diphosphate + UDP-N-acetyl-D-galactosamine (R10183, EC 2.7.7.83). Catalysed by UDP-N-acetylglucosamine/UDP-N-acetylgalactosamine diphosphorylase: mmy.
  myo-Inositol => D-Glucuronate. myo-Inositol + Oxygen <=> D-Glucuronate + H2O (R01184, EC 1.13.99.1). Catalysed by inositol oxygenase: Miox (105187328).
  N-Acetyl-D-glucosamine => N-Acetyl-D-glucosamine 6-phosphate. ATP + N-Acetyl-D-glucosamine <=> ADP + N-Acetyl-D-glucosamine 6-phosphate (R01201, EC 2.7.1.59). Catalysed by N-acetylglucosamine kinase: Nagk (105184805).
  UDP-glucose <=> UDP-alpha-D-galactose (R00291, EC 5.1.3.2). Catalysed by UDP-glucose 4-epimerase: Gale (105182121), 105188580.
  alpha-D-Glucose 6-phosphate <=> D-Fructose 6-phosphate (R13199, EC 5.3.1.9). Catalysed by glucose-6-phosphate isomerase: Pgi (105185243).
  D-Fructose => D-Fructose 6-phosphate. ATP + D-Fructose <=> ADP + D-Fructose 6-phosphate (R00760, EC 2.7.1.1). Catalysed by hexokinase: 105189616, Hex-A.
  D-Glucosamine => D-Glucosamine 6-phosphate. ATP + D-Glucosamine <=> ADP + D-Glucosamine 6-phosphate (R01961, EC 2.7.1.1). Catalysed by hexokinase: 105189616, Hex-A.
  N-Acetyl-D-galactosamine => N-Acetyl-alpha-D-galactosamine 1-phosphate. N-Acetyl-D-galactosamine + ATP <=> N-Acetyl-alpha-D-galactosamine 1-phosphate + ADP (R08967, EC 2.7.1.157). Catalysed by N-acetylgalactosamine kinase: Galk (105192639).

This pathway is Biosynthesis of nucleotide sugars - Harpegnathos saltator (Jerdon's jumping ant).
KEGG pathway hst01250
Class: Pathway map

Modules complete in this genome
  UDP-Glc biosynthesis, Glc => UDP-Glc (M00549)
  UDP-Gal biosynthesis, Gal => UDP-Gal (M00554)
  UDP-GlcNAc biosynthesis, eukaryotes, Fru-6P => UDP-GlcNAc (M00892)
  GDP-L-Fuc biosynthesis, GDP-Man => GDP-L-Fuc (M01016)
  UDP-GlcNAc biosynthesis, GlcNAc => UDP-GlcNAc (M01003)
  GDP-Man biosynthesis, Man => GDP-Man (M01015)
  GDP-Man biosynthesis, Fru-6P => GDP-Man (M01000)
